Reactions with no subsystem in Psychrobacter sp. (part 3 of 3)
Subsystem of Psychrobacter_sp__S38_bc33__testmultiplegenomes_RAST_fbamodel_SEED_model (TheMEMOLab/SalmonMicrobialGenomeAtlas_SMGA), a genome-scale metabolic model of Psychrobacter sp.. It holds 297 reactions and 219 genes.

- H2O + Ala-Leu → L-Alanine + L-Leucine in the cytosol_0. aminopeptidase (EC 3.4.13.18), encoded by (Psychrobacter_sp._S38_bc33__testmultiplegenomes.RAST.CDS.324 or Psychrobacter_sp._S38_bc33__testmultiplegenomes.RAST.CDS.1602) or Psychrobacter_sp._S38_bc33__testmultiplegenomes.RAST.CDS.2418 or Psychrobacter_sp._S38_bc33__testmultiplegenomes.RAST.CDS.2779 or Psychrobacter_sp._S38_bc33__testmultiplegenomes.RAST.CDS.1150.
- 15-methyl-3-hydroxy-hexa-decanoyl-ACP ⇌ H2O + 15-methyl-trans-hexa-dec-2-enoyl-ACP in the cytosol_0. 15-methyl-3-hydroxy-hexa-decanoyl-ACP hydro-lyase (EC 4.2.1.0), encoded by Psychrobacter_sp._S38_bc33__testmultiplegenomes.RAST.CDS.1914.
- NADH + H+ + 15-methyl-trans-hexa-dec-2-enoyl-ACP → NAD + 15-methyl-hexa-decanoyl-ACP in the cytosol_0. 15-methyl-trans-hexa-dec-2-enoyl-ACP:NAD+ oxidoreductase (A-specific) (EC 1.3.1.0), encoded by Psychrobacter_sp._S38_bc33__testmultiplegenomes.RAST.CDS.2674.
- 24 UDP-glucose + Myristoyllipoteichoic acid (n=24), linked, unsubstituted ⇌ 24 UDP + Myristoyllipoteichoic acid (n=24), linked, glucose substituted in the cytosol_0. myristoyl-lipoteichoic acid synthesis (n=24), linked, glucose substituted (EC 2.4.1.52), encoded by Psychrobacter_sp._S38_bc33__testmultiplegenomes.RAST.CDS.1798.
- ATP + CoA + fa12 → PPi + AMP + fa12coa in the cytosol_0. FACOAL170(anteiso) (EC 6.2.1.3), encoded by Psychrobacter_sp._S38_bc33__testmultiplegenomes.RAST.CDS.762 or Psychrobacter_sp._S38_bc33__testmultiplegenomes.RAST.CDS.1292 or Psychrobacter_sp._S38_bc33__testmultiplegenomes.RAST.CDS.1331 or Psychrobacter_sp._S38_bc33__testmultiplegenomes.RAST.CDS.2272 or Psychrobacter_sp._S38_bc33__testmultiplegenomes.RAST.CDS.764 or Psychrobacter_sp._S38_bc33__testmultiplegenomes.RAST.CDS.2271.
- → Protein biosynthesis in the cytosol_0. Protein biosynthesis, encoded by (Psychrobacter_sp._S38_bc33__testmultiplegenomes.RAST.CDS.1645 and Psychrobacter_sp._S38_bc33__testmultiplegenomes.RAST.CDS.1365 and Psychrobacter_sp._S38_bc33__testmultiplegenomes.RAST.CDS.1670 and Psychrobacter_sp._S38_bc33__testmultiplegenomes.RAST.CDS.278 and Psychrobacter_sp._S38_bc33__testmultiplegenomes.RAST.CDS.862 and Psychrobacter_sp._S38_bc33__testmultiplegenomes.RAST.CDS.792 and Psychrobacter_sp._S38_bc33__testmultiplegenomes.RAST.CDS.1669 and Psychrobacter_sp._S38_bc33__testmultiplegenomes.RAST.CDS.1655 and Psychrobacter_sp._S38_bc33__testmultiplegenomes.RAST.CDS.273 and Psychrobacter_sp._S38_bc33__testmultiplegenomes.RAST.CDS.921 and Psychrobacter_sp._S38_bc33__testmultiplegenomes.RAST.CDS.892 and Psychrobacter_sp._S38_bc33__testmultiplegenomes.RAST.CDS.1654 and Psychrobacter_sp._S38_bc33__testmultiplegenomes.RAST.CDS.2077 and Psychrobacter_sp._S38_bc33__testmultiplegenomes.RAST.CDS.277 and Psychrobacter_sp._S38_bc33__testmultiplegenomes.RAST.CDS.1656 and Psychrobacter_sp._S38_bc33__testmultiplegenomes.RAST.CDS.1746 and Psychrobacter_sp._S38_bc33__testmultiplegenomes.RAST.CDS.793 and Psychrobacter_sp._S38_bc33__testmultiplegenomes.RAST.CDS.1672 and Psychrobacter_sp._S38_bc33__testmultiplegenomes.RAST.CDS.1667 and Psychrobacter_sp._S38_bc33__testmultiplegenomes.RAST.CDS.2822 and Psychrobacter_sp._S38_bc33__testmultiplegenomes.RAST.CDS.270 and Psychrobacter_sp._S38_bc33__testmultiplegenomes.RAST.CDS.1676 and Psychrobacter_sp._S38_bc33__testmultiplegenomes.RAST.CDS.745 and Psychrobacter_sp._S38_bc33__testmultiplegenomes.RAST.CDS.1675 and Psychrobacter_sp._S38_bc33__testmultiplegenomes.RAST.CDS.656 and Psychrobacter_sp._S38_bc33__testmultiplegenomes.RAST.CDS.654 and Psychrobacter_sp._S38_bc33__testmultiplegenomes.RAST.CDS.1661 and Psychrobacter_sp._S38_bc33__testmultiplegenomes.RAST.CDS.1549 and Psychrobacter_sp._S38_bc33__testmultiplegenomes.RAST.CDS.1658 and Psychrobacter_sp._S38_bc33__testmultiplegenomes.RAST.CDS.1671 and Psychrobacter_sp._S38_bc33__testmultiplegenomes.RAST.CDS.1033 and Psychrobacter_sp._S38_bc33__testmultiplegenomes.RAST.CDS.1815 and Psychrobacter_sp._S38_bc33__testmultiplegenomes.RAST.CDS.948 and Psychrobacter_sp._S38_bc33__testmultiplegenomes.RAST.CDS.1664 and Psychrobacter_sp._S38_bc33__testmultiplegenomes.RAST.CDS.1990 and Psychrobacter_sp._S38_bc33__testmultiplegenomes.RAST.CDS.800 and Psychrobacter_sp._S38_bc33__testmultiplegenomes.RAST.CDS.2654 and Psychrobacter_sp._S38_bc33__testmultiplegenomes.RAST.CDS.923 and Psychrobacter_sp._S38_bc33__testmultiplegenomes.RAST.CDS.920 and Psychrobacter_sp._S38_bc33__testmultiplegenomes.RAST.CDS.1096 and Psychrobacter_sp._S38_bc33__testmultiplegenomes.RAST.CDS.922 and Psychrobacter_sp._S38_bc33__testmultiplegenomes.RAST.CDS.1653 and Psychrobacter_sp._S38_bc33__testmultiplegenomes.RAST.CDS.587 and Psychrobacter_sp._S38_bc33__testmultiplegenomes.RAST.CDS.2079 and Psychrobacter_sp._S38_bc33__testmultiplegenomes.RAST.CDS.1659 and Psychrobacter_sp._S38_bc33__testmultiplegenomes.RAST.CDS.1644 and Psychrobacter_sp._S38_bc33__testmultiplegenomes.RAST.CDS.1679 and Psychrobacter_sp._S38_bc33__testmultiplegenomes.RAST.CDS.269 and Psychrobacter_sp._S38_bc33__testmultiplegenomes.RAST.CDS.1660 and Psychrobacter_sp._S38_bc33__testmultiplegenomes.RAST.CDS.1957 and Psychrobacter_sp._S38_bc33__testmultiplegenomes.RAST.CDS.1666 and Psychrobacter_sp._S38_bc33__testmultiplegenomes.RAST.CDS.1180 and Psychrobacter_sp._S38_bc33__testmultiplegenomes.RAST.CDS.1665 and Psychrobacter_sp._S38_bc33__testmultiplegenomes.RAST.CDS.1652 and Psychrobacter_sp._S38_bc33__testmultiplegenomes.RAST.CDS.1657 and Psychrobacter_sp._S38_bc33__testmultiplegenomes.RAST.CDS.2018 and Psychrobacter_sp._S38_bc33__testmultiplegenomes.RAST.CDS.1683 and Psychrobacter_sp._S38_bc33__testmultiplegenomes.RAST.CDS.442 and Psychrobacter_sp._S38_bc33__testmultiplegenomes.RAST.CDS.1668 and Psychrobacter_sp._S38_bc33__testmultiplegenomes.RAST.CDS.1560 and Psychrobacter_sp._S38_bc33__testmultiplegenomes.RAST.CDS.1663 and Psychrobacter_sp._S38_bc33__testmultiplegenomes.RAST.CDS.2078 and Psychrobacter_sp._S38_bc33__testmultiplegenomes.RAST.CDS.1677 and Psychrobacter_sp._S38_bc33__testmultiplegenomes.RAST.CDS.1662 and Psychrobacter_sp._S38_bc33__testmultiplegenomes.RAST.CDS.1646 and Psychrobacter_sp._S38_bc33__testmultiplegenomes.RAST.CDS.588 and Psychrobacter_sp._S38_bc33__testmultiplegenomes.RAST.CDS.1087 and Psychrobacter_sp._S38_bc33__testmultiplegenomes.RAST.CDS.2265 and Psychrobacter_sp._S38_bc33__testmultiplegenomes.RAST.CDS.995 and Psychrobacter_sp._S38_bc33__testmultiplegenomes.RAST.CDS.1674 and Psychrobacter_sp._S38_bc33__testmultiplegenomes.RAST.CDS.951 and Psychrobacter_sp._S38_bc33__testmultiplegenomes.RAST.CDS.824 and Psychrobacter_sp._S38_bc33__testmultiplegenomes.RAST.CDS.799) or Psychrobacter_sp._S38_bc33__testmultiplegenomes.RAST.CDS.1296 or Psychrobacter_sp._S38_bc33__testmultiplegenomes.RAST.CDS.1304 or Psychrobacter_sp._S38_bc33__testmultiplegenomes.RAST.CDS.794 or Psychrobacter_sp._S38_bc33__testmultiplegenomes.RAST.CDS.791.
- H2O + Tetradecenoyl-CoA → CoA + 2 H+ + tetradecenoate in the cytosol_0. fatty-acid-CoA thioesterase (tetradecenoate), encoded by Psychrobacter_sp._S38_bc33__testmultiplegenomes.RAST.CDS.908.
- ATP + Phosphate ⇌ ADP + PPi in the cytosol_0. polyphosphate kinase (EC 2.7.4.1), encoded by Psychrobacter_sp._S38_bc33__testmultiplegenomes.RAST.CDS.477.
- H2O + NAD + Glyoxalate ⇌ NADH + 2 H+ + Oxalate in the cytosol_0. aldehyde dehydrogenase (glyoxylate, NAD), encoded by Psychrobacter_sp._S38_bc33__testmultiplegenomes.RAST.CDS.2402 or Psychrobacter_sp._S38_bc33__testmultiplegenomes.RAST.CDS.2503 or Psychrobacter_sp._S38_bc33__testmultiplegenomes.RAST.CDS.2139 or Psychrobacter_sp._S38_bc33__testmultiplegenomes.RAST.CDS.2935 or Psychrobacter_sp._S38_bc33__testmultiplegenomes.RAST.CDS.2810 or Psychrobacter_sp._S38_bc33__testmultiplegenomes.RAST.CDS.430.
- H2O + N-Acetyl-D-glucosamine(anhydrous)N-Acetylmuramyl-tripeptide ⇌ L-alanine-D-glutamate-meso-2,6-diaminoheptanedioate + N-Acetyl-D-glucosamine(anhydrous)N-Acetylmuramic acid in the cytosol_0. N-Acetyl-D-glucosamine(anhydrous)N-Acetylmuramyl-tripeptide amidase, encoded by Psychrobacter_sp._S38_bc33__testmultiplegenomes.RAST.CDS.634 or Psychrobacter_sp._S38_bc33__testmultiplegenomes.RAST.CDS.1343.
- H2O + 1,6-anhydrous-N-Acetylmuramyl-tripeptide ⇌ L-alanine-D-glutamate-meso-2,6-diaminoheptanedioate + 1,6-anhydrous-N-Acetylmuramate in the cytosol_0. anhydrous-N-Acetylmuramyl-tripeptide amidase, encoded by Psychrobacter_sp._S38_bc33__testmultiplegenomes.RAST.CDS.634 or Psychrobacter_sp._S38_bc33__testmultiplegenomes.RAST.CDS.1343.
- H2O + ATP + 1,6-anhydrous-N-Acetylmuramate → ADP + MurNAc 6-phosphate in the cytosol_0. 1,6-anhydrous-N-Acetylmuramate kinase, encoded by Psychrobacter_sp._S38_bc33__testmultiplegenomes.RAST.CDS.893.
- H2O + 1,6-anhydrous-N-Acetylmuramyl-tetrapeptide ⇌ L-alanine-D-glutamate-meso-2,6-diaminoheptanedioate-D-alanine + 1,6-anhydrous-N-Acetylmuramate in the cytosol_0. anhydrous-N-Acetylmuramyl-tetrapeptide amidase, encoded by Psychrobacter_sp._S38_bc33__testmultiplegenomes.RAST.CDS.634 or Psychrobacter_sp._S38_bc33__testmultiplegenomes.RAST.CDS.1343.
- ATP + UDP-MurNAc + L-alanine-D-glutamate-meso-2,6-diaminoheptanedioate-D-alanine → ADP + Phosphate + H+ + UDP-N-acetylmuramoyl-L-alanyl-D-gamma-glutamyl-meso-2,6-diaminopimelate-D-alanine in the cytosol_0. UDP-N-acetylmuramate:L-alanyl-gamma-D-glutamyl-meso-diaminopimelate-D-alanine ligase, encoded by Psychrobacter_sp._S38_bc33__testmultiplegenomes.RAST.CDS.1135.
- ATP + 1,2-Diisohexadecanoyl-sn-glycerol → ADP + 1,2-diisohexadecanoyl-sn-glycerol 3-phosphate in the cytosol_0. isohexadecanoyl-Diacylglycerol kinase (EC 2.7.1.107), encoded by Psychrobacter_sp._S38_bc33__testmultiplegenomes.RAST.CDS.358.
- CTP + 1,2-diisohexadecanoyl-sn-glycerol 3-phosphate → PPi + H+ + CDP-1,2-diisohexadecanoylglycerol in the cytosol_0. isohexadecanoyl-phosphatidate cytidylyltransferase (EC 2.7.7.41), encoded by Psychrobacter_sp._S38_bc33__testmultiplegenomes.RAST.CDS.1909 or Psychrobacter_sp._S38_bc33__testmultiplegenomes.RAST.CDS.1782.
- H2O + 2-Acyl-sn-glycero-3-phosphoglycerol tetradec-7-enoyl → H+ + Glycerophosphoglycerol + tetradecenoate in the cytosol_0. Lysophospholipase L2 (2-acylglycerophosphoglycerol, n-C14:1) (EC 3.1.1.5), encoded by Psychrobacter_sp._S38_bc33__testmultiplegenomes.RAST.CDS.195.
- ATP + 1,2-Diacyl-sn-glycerol dioctadecanoyl → ADP + 1,2-dioctadecanoyl-sn-glycerol 3-phosphate in the cytosol_0. diacylglycerol kinase (n-C18:0) (EC 2.7.1.107), encoded by Psychrobacter_sp._S38_bc33__testmultiplegenomes.RAST.CDS.358.
- CTP + 1,2-dioctadecanoyl-sn-glycerol 3-phosphate → PPi + H+ + CDP-1,2-dioctadecanoylglycerol in the cytosol_0. CDP-diacylglycerol synthetase (n-C18:0) (EC 2.7.7.41), encoded by Psychrobacter_sp._S38_bc33__testmultiplegenomes.RAST.CDS.1782 or Psychrobacter_sp._S38_bc33__testmultiplegenomes.RAST.CDS.1909.
- 45 UDP-glucose + Prenol-45n teichoic acid ⇌ 45 UDP + Prenol-45n teichoic acid-glucose substituted in the cytosol_0. Poly(glycerol-phosphate) alpha-glucosyltransferase (EC 2.4.1.52), encoded by Psychrobacter_sp._S38_bc33__testmultiplegenomes.RAST.CDS.1798.
- NADH + H2O2 + H+ → 2 H2O + NAD in the cytosol_0. NADH:hydrogen-peroxide oxidoreductase (EC 1.11.1.1), encoded by Psychrobacter_sp._S38_bc33__testmultiplegenomes.RAST.CDS.683 or Psychrobacter_sp._S38_bc33__testmultiplegenomes.RAST.CDS.681.
- ATP + 1,2-Diisoheptadecanoyl-sn-glycerol ⇌ ADP + 1,2-diisoheptadecanoyl-sn-glycerol 3-phosphate in the cytosol_0. isoheptadecanoyl-Diacylglycerol kinase (EC 2.7.1.107), encoded by Psychrobacter_sp._S38_bc33__testmultiplegenomes.RAST.CDS.358.
- CTP + 1,2-diisoheptadecanoyl-sn-glycerol 3-phosphate → PPi + H+ + CDP-1,2-diisoheptadecanoylglycerol in the cytosol_0. isoheptadecanoyl-phosphatidate cytidylyltransferase (EC 2.7.7.41), encoded by Psychrobacter_sp._S38_bc33__testmultiplegenomes.RAST.CDS.1782 or Psychrobacter_sp._S38_bc33__testmultiplegenomes.RAST.CDS.1909.
- R-3-Hydroxyoctadecanoyl-acyl-carrierprotein- ⇌ H2O + trans-octadec-2-enoyl-[acyl-carrier protein] in the cytosol_0. 3-hydroxyacyl-[acyl-carrier-protein] dehydratase (n-C18:0) (EC 4.2.1.61), encoded by Psychrobacter_sp._S38_bc33__testmultiplegenomes.RAST.CDS.1914.
- NADH + H+ + trans-octadec-2-enoyl-[acyl-carrier protein] ⇌ NAD + Octadecanoyl-ACP in the cytosol_0. enoyl-[acyl-carrier-protein] reductase (NADH) (n-C18:0) (EC 1.3.1.9), encoded by Psychrobacter_sp._S38_bc33__testmultiplegenomes.RAST.CDS.2674.
- 10-methyl-3-hydroxy-dodecanoyl-ACP ⇌ H2O + 10-methyl-trans-dodec-2-enoyl-ACP in the cytosol_0. 10-methyl-3-hydroxy-dodecanoyl-ACP hydro-lyase (EC 4.2.1.0), encoded by Psychrobacter_sp._S38_bc33__testmultiplegenomes.RAST.CDS.1914.
- NADH + H+ + 10-methyl-trans-dodec-2-enoyl-ACP → NAD + 10-methyl-dodecanoyl-ACP in the cytosol_0. 10-methyl-trans-dodec-2-enoyl-ACP:NAD+ oxidoreductase (A-specific) (EC 1.3.1.0), encoded by Psychrobacter_sp._S38_bc33__testmultiplegenomes.RAST.CDS.2674.
- hexadecanoyl-acp + Malonyl-acyl-carrierprotein- → CO2 + ACP + 3-Oxooctodecanoyl-ACP in the cytosol_0. 3-Oxooctodecanoyl-ACP:malonyl-[acyl-carrier-protein] C-acyltransferase (decarboxylating) (EC 2.3.1.0), encoded by Psychrobacter_sp._S38_bc33__testmultiplegenomes.RAST.CDS.802 or Psychrobacter_sp._S38_bc33__testmultiplegenomes.RAST.CDS.894.
- NADPH + H+ + 3-Oxooctodecanoyl-ACP ⇌ NADP + 3-Hydroxyoctodecanoyl-ACP in the cytosol_0. 3-Hydroxyoctodecanoyl-ACP:NADP+ oxidoreductase (EC 1.1.1.0), encoded by Psychrobacter_sp._S38_bc33__testmultiplegenomes.RAST.CDS.1686.
- 3-Hydroxyoctodecanoyl-ACP ⇌ H2O + trans-Octodec-2-enoyl-ACP in the cytosol_0. trans-Octodec-2-enoyl-ACP hydro-lyase (EC 4.2.1.0), encoded by Psychrobacter_sp._S38_bc33__testmultiplegenomes.RAST.CDS.1914.
- H2O + 5-Hydroxyisourate → CO2 + H+ + (R)-Allantoin in the cytosol_0. rxn04132, encoded by unknown gene.
- NADH + 2 O2 + 2 NO → NAD + H+ + 2 Nitrate in the cytosol_0. nitric oxide, NAD(P)H2:oxygen oxidoreductase (EC 1.14.12.17), encoded by Psychrobacter_sp._S38_bc33__testmultiplegenomes.RAST.CDS.116.
- ATP + 1,2-Dianteisopentadecanoyl-sn-glycerol ⇌ ADP + 1,2-dianteisopentadecanoyl-sn-glycerol 3-phosphate in the cytosol_0. anteisopentadecanoyl-Diacylglycerol kinase (EC 2.7.1.107), encoded by Psychrobacter_sp._S38_bc33__testmultiplegenomes.RAST.CDS.358.
- CTP + 1,2-dianteisopentadecanoyl-sn-glycerol 3-phosphate → PPi + H+ + CDP-1,2-dianteisopentadecanoylglycerol in the cytosol_0. anteisopentadecanoyl-phosphatidate cytidylyltransferase (EC 2.7.7.41), encoded by Psychrobacter_sp._S38_bc33__testmultiplegenomes.RAST.CDS.1782 or Psychrobacter_sp._S38_bc33__testmultiplegenomes.RAST.CDS.1909.
- H2O + 2-Acyl-sn-glycero-3-phosphoethanolamine tetradec-7-enoyl → H+ + Glycerophosphoethanolamine + tetradecenoate in the cytosol_0. Lysophospholipase L2 (2-acylglycerophosphoethanolamine, n-C14:1) (EC 3.1.1.5), encoded by Psychrobacter_sp._S38_bc33__testmultiplegenomes.RAST.CDS.195.
- ATP + CoA + fa1 → PPi + AMP + fa1coa in the cytosol_0. FACOAL140(ISO) (EC 6.2.1.3), encoded by Psychrobacter_sp._S38_bc33__testmultiplegenomes.RAST.CDS.2272 or Psychrobacter_sp._S38_bc33__testmultiplegenomes.RAST.CDS.1331 or Psychrobacter_sp._S38_bc33__testmultiplegenomes.RAST.CDS.1292 or Psychrobacter_sp._S38_bc33__testmultiplegenomes.RAST.CDS.762 or Psychrobacter_sp._S38_bc33__testmultiplegenomes.RAST.CDS.2271 or Psychrobacter_sp._S38_bc33__testmultiplegenomes.RAST.CDS.764.
- 24 UDP-glucose + Isotetradecanoyllipoteichoic acid (n=24), linked, unsubstituted ⇌ 24 UDP + Isotetradecanoyllipoteichoic acid (n=24), linked, glucose substituted in the cytosol_0. isotetradecanoyl-lipoteichoic acid synthesis (n=24), linked, glucose substituted (EC 2.4.1.52), encoded by Psychrobacter_sp._S38_bc33__testmultiplegenomes.RAST.CDS.1798.
- UDP + glutaredoxin (reduced) ⇌ H2O + dUDP + glutaredoxin (oxidized) in the cytosol_0. ribonucleoside-diphosphate reductase (UDP) (glutaredoxin), encoded by Psychrobacter_sp._S38_bc33__testmultiplegenomes.RAST.CDS.258.
- 3-phosphoadenylylsulfate + glutaredoxin (reduced) ⇌ Adenosine 3-5-bisphosphate + H+ + Sulfite + glutaredoxin (oxidized) in the cytosol_0. phosphoadenylyl-sulfate reductase (glutaredoxin) (EC 1.8.4.8), encoded by Psychrobacter_sp._S38_bc33__testmultiplegenomes.RAST.CDS.258.
- GDP + glutaredoxin (reduced) ⇌ H2O + dGDP + glutaredoxin (oxidized) in the cytosol_0. ribonucleoside-diphosphate reductase (GDP) (glutaredoxin), encoded by Psychrobacter_sp._S38_bc33__testmultiplegenomes.RAST.CDS.258.
- NADPH + 2 O2 + 2 NO → NADP + H+ + 2 Nitrate in the cytosol_0. nitric oxide, NADPH2:oxygen oxidoreductase (EC 1.14.12.17), encoded by Psychrobacter_sp._S38_bc33__testmultiplegenomes.RAST.CDS.116.
- NADH + H+ + 9-methyl-trans-dec-2-enoyl-ACP → NAD + 9-methyl-decanoyl-ACP in the cytosol_0. 9-methyl-trans-dec-2-enoyl-ACP:NAD+ oxidoreductase (A-specific) (EC 1.3.1.0), encoded by Psychrobacter_sp._S38_bc33__testmultiplegenomes.RAST.CDS.2674.
- NADH + H+ + 4-methyl-trans-pent-2-enoyl-ACP → NAD + 4-methyl-pentanoyl-ACP in the cytosol_0. 4-methyl-trans-pent-2-enoyl-ACP:NAD+ oxidoreductase (A-specific) (EC 1.3.1.0), encoded by Psychrobacter_sp._S38_bc33__testmultiplegenomes.RAST.CDS.2674.
- NADH + H+ + 12-methyl-trans-tridec-2-enoyl-ACP → NAD + 12-methyl-tridecanoyl-ACP in the cytosol_0. 12-methyl-trans-tridec-2-enoyl-ACP:NAD+ oxidoreductase (A-specific) (EC 1.3.1.0), encoded by Psychrobacter_sp._S38_bc33__testmultiplegenomes.RAST.CDS.2674.
- ATP + CoA + fa11 → PPi + AMP + fa11coa in the cytosol_0. FACOAL170(ISO) (EC 6.2.1.3), encoded by Psychrobacter_sp._S38_bc33__testmultiplegenomes.RAST.CDS.1292 or Psychrobacter_sp._S38_bc33__testmultiplegenomes.RAST.CDS.762 or Psychrobacter_sp._S38_bc33__testmultiplegenomes.RAST.CDS.2272 or Psychrobacter_sp._S38_bc33__testmultiplegenomes.RAST.CDS.1331 or Psychrobacter_sp._S38_bc33__testmultiplegenomes.RAST.CDS.764 or Psychrobacter_sp._S38_bc33__testmultiplegenomes.RAST.CDS.2271.
- 4-methyl-3-hydroxy-hexanoyl-ACP ⇌ H2O + 4-methyl-trans-hex-2-enoyl-ACP in the cytosol_0. 4-methyl-3-hydroxy-hexanoyl-ACP hydro-lyase (EC 4.2.1.0), encoded by Psychrobacter_sp._S38_bc33__testmultiplegenomes.RAST.CDS.1914.
- NADH + H+ + 4-methyl-trans-hex-2-enoyl-ACP → NAD + 4-methyl-hexanoyl-ACP in the cytosol_0. 4-methyl-trans-hex-2-enoyl-ACP:NAD+ oxidoreductase (A-specific) (EC 1.3.1.0), encoded by Psychrobacter_sp._S38_bc33__testmultiplegenomes.RAST.CDS.2674.
- 24 UDP-glucose + Isohexadecanoyllipoteichoic acid (n=24), linked, unsubstituted ⇌ 24 UDP + Isohexadecanoyllipoteichoic acid (n=24), linked, glucose substituted in the cytosol_0. isohexadecanoyl-lipoteichoic acid synthesis (n=24), linked, glucose substituted (EC 2.4.1.52), encoded by Psychrobacter_sp._S38_bc33__testmultiplegenomes.RAST.CDS.1798.
- ATP + CoA + fa3 → PPi + AMP + fa3coa in the cytosol_0. FACOAL150(ISO) (EC 6.2.1.3), encoded by Psychrobacter_sp._S38_bc33__testmultiplegenomes.RAST.CDS.2271 or Psychrobacter_sp._S38_bc33__testmultiplegenomes.RAST.CDS.764 or Psychrobacter_sp._S38_bc33__testmultiplegenomes.RAST.CDS.2272 or Psychrobacter_sp._S38_bc33__testmultiplegenomes.RAST.CDS.1331 or Psychrobacter_sp._S38_bc33__testmultiplegenomes.RAST.CDS.1292 or Psychrobacter_sp._S38_bc33__testmultiplegenomes.RAST.CDS.762.
- H2O + 2-tetradec-7-enoyl-sn-glycerol 3-phosphate → 2 H+ + Glycerol-3-phosphate + tetradecenoate in the cytosol_0. Lysophospholipase L2 (2-acylglycerophosphotidate, n-C14:1) (EC 3.1.1.5), encoded by Psychrobacter_sp._S38_bc33__testmultiplegenomes.RAST.CDS.195.
- H2O + three disacharide linked murein units (tetrapeptide crosslinked tetrapeptide (A2pm->D-ala) & tetrapeptide corsslinked tetrapeptide (A2pm->D-ala)) (middle of chain) ⇌ three disacharide linked murein units (tetrapeptide crosslinked tetrapeptide (A2pm->D-ala), one uncrosslinked tetrapaptide) (middle of chain) in the cytosol_0. murein D,D-endopeptidase (murein4px4px4p) (periplasm), encoded by Psychrobacter_sp._S38_bc33__testmultiplegenomes.RAST.CDS.1820 or Psychrobacter_sp._S38_bc33__testmultiplegenomes.RAST.CDS.1596.
- ATP + 1,2-Diacyl-sn-glycerol didodecanoyl → ADP + 1,2-didodecanoyl-sn-glycerol 3-phosphate in the cytosol_0. diacylglycerol kinase (n-C12:0) (EC 2.7.1.107), encoded by Psychrobacter_sp._S38_bc33__testmultiplegenomes.RAST.CDS.358.
- CTP + 1,2-didodecanoyl-sn-glycerol 3-phosphate → PPi + H+ + CDP-1,2-didodecanoylglycerol in the cytosol_0. CDP-diacylglycerol synthetase (n-C12:0) (EC 2.7.7.41), encoded by Psychrobacter_sp._S38_bc33__testmultiplegenomes.RAST.CDS.1909 or Psychrobacter_sp._S38_bc33__testmultiplegenomes.RAST.CDS.1782.
- H2O + GppppG ⇌ 2 GDP in the cytosol_0. Gp4G hydrolase, encoded by Psychrobacter_sp._S38_bc33__testmultiplegenomes.RAST.CDS.2724.
- NADH + H+ + 8-methyl-trans-non-2-enoyl-ACP → NAD + 8-methyl-nonanoyl-ACP in the cytosol_0. 8-methyl-trans-non-2-enoyl-ACP:NAD+ oxidoreductase (A-specific) (EC 1.3.1.0), encoded by Psychrobacter_sp._S38_bc33__testmultiplegenomes.RAST.CDS.2674.
- ATP + NH3 + Undecaprenyl-diphospho-N-acetylmuramoyl--N-acetylglucosamine-L-ala-D-glu-meso-2-6-diaminopimeloyl-D-ala-D-ala → ADP + Phosphate + H+ + Undecaprenyl-diphospho-N-acetylmuramoyl-(N-acetylglucosamine)-L-alanyl-D-glutaminyl-meso-2,6-diaminopimeloyl-D-alanyl-D-alanine in the cytosol_0. Undecaprenyl-diphospho-N-acetylmuramoyl-(N-acetylglucosamine)- (EC 6.3.1.2), encoded by Psychrobacter_sp._S38_bc33__testmultiplegenomes.RAST.CDS.2692.
- H2O + 5-Hydroxyisourate → CO2 + H+ + Allantoin in the cytosol_0. rxn04133, encoded by unknown gene.
- (R)-3-hydroxy-cis-myristol-7-eoyl-[acyl-carrier protein] ⇌ H2O + trans-3-cis-7-myristoleoyl-[acyl-carrier protein] in the cytosol_0. 3-hydroxyacyl-[acyl-carrier-protein] dehydratase (n-C14:1) (EC 4.2.1.61), encoded by Psychrobacter_sp._S38_bc33__testmultiplegenomes.RAST.CDS.1914.
- H2O + Acetamide → NH3 + Acetate in the cytosol_0. Acetamide amidohydrolase (EC 3.5.1.4), encoded by Psychrobacter_sp._S38_bc33__testmultiplegenomes.RAST.CDS.2940 or Psychrobacter_sp._S38_bc33__testmultiplegenomes.RAST.CDS.2415.
- 24 UDP-glucose + Stearoyllipoteichoic acid (n=24), linked, unsubstituted ⇌ 24 UDP + Stearoyllipoteichoic acid (n=24), linked, glucose substituted in the cytosol_0. stearoyl-lipoteichoic acid synthesis (n=24), linked, glucose substituted (EC 2.4.1.52), encoded by Psychrobacter_sp._S38_bc33__testmultiplegenomes.RAST.CDS.1798.
- H2O + Cystathionine → NH3 + Pyruvate + Homocysteine in the cytosol_0. Cystathionine L-homocysteine-lyase (deaminating) (EC 4.4.1.8), encoded by Psychrobacter_sp._S38_bc33__testmultiplegenomes.RAST.CDS.1107.
- H2O + NAD + AIR ⇌ NADH + 2 Formate + 4 H+ + 4-Amino-5-phosphomethyl-2-methylpyrimidine in the cytosol_0. 4-amino-2-methyl-5-phosphomethylpyrimidine synthetase, encoded by Psychrobacter_sp._S38_bc33__testmultiplegenomes.RAST.CDS.1197.
- ATP + 1,2-Diisotetradecanoyl-sn-glycerol ⇌ ADP + 1,2-diisotetradecanoyl-sn-glycerol 3-phosphate in the cytosol_0. isotetradecanoyl-Diacylglycerol kinase (EC 2.7.1.107), encoded by Psychrobacter_sp._S38_bc33__testmultiplegenomes.RAST.CDS.358.
- CTP + 1,2-diisotetradecanoyl-sn-glycerol 3-phosphate → PPi + H+ + CDP-1,2-diisotetradecanoylglycerol in the cytosol_0. isotetradecanoyl-phosphatidate cytidylyltransferase (EC 2.7.7.41), encoded by Psychrobacter_sp._S38_bc33__testmultiplegenomes.RAST.CDS.1909 or Psychrobacter_sp._S38_bc33__testmultiplegenomes.RAST.CDS.1782.
- ATP + PPi + H+ ⇌ ADP + Triphosphate in the cytosol_0. polyphosphate kinase (EC 2.7.4.1), encoded by Psychrobacter_sp._S38_bc33__testmultiplegenomes.RAST.CDS.477.
- AMP + Triphosphate ⇌ ADP + PPi in the cytosol_0. adenylate kinase (Inorganic triphosphate), encoded by Psychrobacter_sp._S38_bc33__testmultiplegenomes.RAST.CDS.260.
- 2 ATP + Reduced-Flavoproteins + 2 Cbi(II) ⇌ 3 H+ + 2 Triphosphate + 2 Adenosyl cobinamide + Oxidized-Flavoproteins in the cytosol_0. rxn42230_c0 (EC 2.5.1.17), encoded by Psychrobacter_sp._S38_bc33__testmultiplegenomes.RAST.CDS.2823 or Psychrobacter_sp._S38_bc33__testmultiplegenomes.RAST.CDS.127.
- H2O + TTP → PPi + 2 H+ + dTMP in the cytosol_0. Nucleoside triphosphate pyrophosphorylase (dttp) (EC 3.6.1.-), encoded by Psychrobacter_sp._S38_bc33__testmultiplegenomes.RAST.CDS.1234.
- ATP + 1,2-Diacyl-sn-glycerol ditetradecanoyl → ADP + 1,2-ditetradecanoyl-sn-glycerol 3-phosphate in the cytosol_0. diacylglycerol kinase (n-C14:0) (EC 2.7.1.107), encoded by Psychrobacter_sp._S38_bc33__testmultiplegenomes.RAST.CDS.358.
- 2-Oxobutyrate + 2-Hydroxyethyl-ThPP ⇌ TPP + 2-Aceto-2-hydroxybutanoate in the cytosol_0. (S)-2-Aceto-2-hydroxybutanoate pyruvate-lyase (carboxylating) (EC 2.2.1.6), encoded by Psychrobacter_sp._S38_bc33__testmultiplegenomes.RAST.CDS.1693 and Psychrobacter_sp._S38_bc33__testmultiplegenomes.RAST.CDS.1692.
- NAD + 4-(Phosphonooxy)-threonine → NADH + CO2 + 3-Amino-2-oxopropyl phosphate in the cytosol_0. 4-(phosphonooxy)threonine:NAD oxidoreductase (EC 1.1.1.262), encoded by Psychrobacter_sp._S38_bc33__testmultiplegenomes.RAST.CDS.2727.
- ATP + 1,2-Diacyl-sn-glycerol dihexadec-9-enoyl → ADP + 1,2-dihexadec-9-enoyl-sn-glycerol 3-phosphate in the cytosol_0. diacylglycerol kinase (n-C16:1) (EC 2.7.1.107), encoded by Psychrobacter_sp._S38_bc33__testmultiplegenomes.RAST.CDS.358.
- CTP + 1,2-dihexadec-9-enoyl-sn-glycerol 3-phosphate → PPi + H+ + CDP-1,2-dihexadec-9-enoylglycerol in the cytosol_0. CDP-diacylglycerol synthetase (n-C16:1) (EC 2.7.7.41), encoded by Psychrobacter_sp._S38_bc33__testmultiplegenomes.RAST.CDS.1782 or Psychrobacter_sp._S38_bc33__testmultiplegenomes.RAST.CDS.1909.
- NH3 + Glyoxalate → H2O + Iminoglycine in the cytosol_0. RXN-13329, encoded by unknown gene.
- Enterobactin + fe3 → Fe-enterochlin in the extracellular_0. enterobactin Fe(III) binding (spontaneous), encoded by unknown gene.
- all-trans-Heptaprenyl diphosphate + Isopentenyldiphosphate → H+ + Farnesylfarnesylgeraniol + PPi in the cytosol_0. rxn12008 (EC 2.5.1.-), encoded by unknown gene.
- H+ + NADH + 2-C-methyl-D-erythritol2-4-cyclodiphosphate → 1-Hydroxy-2-methyl-2-butenyl 4-diphosphate + H2O + NAD in the cytosol_0. 2C methyl D erythritol 2 4 cyclodiphosphate dehydratase, encoded by unknown gene.
- 2-Oxoglutarate + H+ + Isochorismate → SHCHC + CO2 + Pyruvate in the cytosol_0. menaquinone biosynthesis protein related (EC 2.5.1.64, 4.1.1.71, 4.1.3.-), encoded by unknown gene.
- Succinylbenzoyl-CoA → CoA + 1-4-Dihydroxy-2-naphthoate in the cytosol_0. O-Succinylbenzoyl-CoA 1,4-dihydroxy-2-naphthoate-lyase (EC 4.1.3.36), encoded by unknown gene.
- ATP + heptosyl-heptosyl-kdo2-lipidA → phospho-heptosyl-heptosyl-kdo2-lipidA + 4 H+ + ADP in the cytosol_0. LPS heptose kinase I (LPS core synthesis), encoded by unknown gene.
- phospho-heptosyl-heptosyl-kdo2-lipidA + ADP-L-glycero-D-manno-heptose → ADP + heptosyl-phospho-heptosyl-heptosyl-kdo2-lipidA in the cytosol_0. heptosyltransferase III (LPS core synthesis), encoded by unknown gene.
- ATP + heptosyl-phospho-heptosyl-heptosyl-kdo2-lipidA → H+ + ADP + phospho-heptosyl-phospho-heptosyl-heptosyl-kdo2-lipidA in the cytosol_0. LPS heptose kinase II (LPS core synthesis), encoded by unknown gene.
- CMP-KDO + phospho-heptosyl-phospho-heptosyl-heptosyl-kdo2-lipidA ⇌ CMP + H+ + kdo-phospho-heptosyl-phospho-heptosyl-heptosyl-kdo2-lipidA in the cytosol_0. 3-deoxy-D-manno-octulosonic acid transferase III (LPS core biosynthesis), encoded by Psychrobacter_sp._S38_bc33__testmultiplegenomes.RAST.CDS.2262.
- kdo-phospho-heptosyl-phospho-heptosyl-heptosyl-kdo2-lipidA + dTDP-rhamnose + 4 H+ → dTDP + inner core oligosaccharide lipid A in the cytosol_0. rhamnosyltransferase I (LPS core biosynthesis), encoded by unknown gene.
- inner core oligosaccharide lipid A + UDP-glucose → UDP + 4 H+ + glucosyl-inner core oligosaccharide lipid A in the cytosol_0. glucosyltransferase I (LPS core synthesis), encoded by unknown gene.
- UDP-glucose + glucosyl-inner core oligosaccharide lipid A → UDP + galactosyl-glucosyl-inner core oligosaccharide lipid A in the cytosol_0. galactosyltransferase I (LPS core synthesis), encoded by unknown gene.
- galactosyl-glucosyl-inner core oligosaccharide lipid A + UDP-glucose → glucosyl-galactosyl-glucosyl-inner core oligosaccharide lipid A + UDP in the cytosol_0. glucosyltransferase II (LPS core synthesis), encoded by unknown gene.
- glucosyl-galactosyl-glucosyl-inner core oligosaccharide lipid A + UDP-glucose → UDP + glucosyl-glucosyl-galactosyl-glucosyl-inner core oligosaccharide lipid A in the cytosol_0. glucosyltransferase III (LPS core synthesis), encoded by unknown gene.
- glucosyl-glucosyl-galactosyl-glucosyl-inner core oligosaccharide lipid A + ADP-L-glycero-D-manno-heptose → ADP + core oligosaccharide lipid A in the cytosol_0. heptosyltransferase IV (LPS core synthesis), encoded by unknown gene.
- ATP + H2CO3 + Holo-[carboxylase] → ADP + Phosphate + H+ + Carboxybiotin-carboxyl-carrier protein in the cytosol_0. biotin-carboxyl-carrier-protein:carbon-dioxide ligase (ADP-forming) (EC 6.3.4.14), encoded by (Psychrobacter_sp._S38_bc33__testmultiplegenomes.RAST.CDS.2241 or Psychrobacter_sp._S38_bc33__testmultiplegenomes.RAST.CDS.2351) and (Psychrobacter_sp._S38_bc33__testmultiplegenomes.RAST.CDS.2350 or Psychrobacter_sp._S38_bc33__testmultiplegenomes.RAST.CDS.2356 or Psychrobacter_sp._S38_bc33__testmultiplegenomes.RAST.CDS.2242).
- Acetyl-CoA + Carboxybiotin-carboxyl-carrier protein → Malonyl-CoA + Holo-[carboxylase] in the cytosol_0. Acetyl-CoA:carbon-dioxide ligase (ADP-forming) (EC 6.4.1.2), encoded by Psychrobacter_sp._S38_bc33__testmultiplegenomes.RAST.CDS.1637 and Psychrobacter_sp._S38_bc33__testmultiplegenomes.RAST.CDS.1295.
- APS + trdrd → AMP + H+ + Sulfite + trdox in the cytosol_0. AMP sulfite thioredoxin disulfide oxidoreductaseadenosine 5 phosphosulfate forming (EC 1.8.4.10), encoded by Psychrobacter_sp._S38_bc33__testmultiplegenomes.RAST.CDS.2629.
- H2O + trdox + Peptide-L-methionine ⇌ trdrd + Peptide-L-methionine (R)-S-oxide in the cytosol_0. peptide-methionine:thioredoxin-disulfide S-oxidoreductase (EC 1.8.4.12), encoded by Psychrobacter_sp._S38_bc33__testmultiplegenomes.RAST.CDS.225 or Psychrobacter_sp._S38_bc33__testmultiplegenomes.RAST.CDS.2676.
- H2O2 + trdrd → 2 H2O + trdox in the cytosol_0. hydrogen peroxide reductase (thioredoxin) (EC 1.11.1.-), encoded by Psychrobacter_sp._S38_bc33__testmultiplegenomes.RAST.CDS.156.